AGORA2 Escherichia coli MP021566 1: Geraniol degradation
Organism: Escherichia coli MP021566 1
4 reactions and 8 genes.

1. geranyl-diphosphate diphosphate-lyase [(3R)-linalool-forming]
   Geranyl diphosphate + H2O ⇌ (3R)-Linalool + Diphosphate  (cytosol)
   Genes: ECMP0215661_RS15910 or WP_000424181.1

2. geranial:NAD+ oxidoreductase
   H2O + NAD+ + trans-Citral ⇌ Geranic acid + 2 H+ + NADH  (cytosol)
   Genes: ECMP0215661_RS03535 or WP_000799956.1

3. 3-hydroxy-5-methylhex-4-enoyl-CoA:NAD+ oxidoreductase
   3-Hydroxy-5-methylhex-4-enoyl-CoA + NAD+ ⇌ 5-Methyl-3-oxo-4-hexenoyl-CoA + H+ + NADH  (cytosol)
   Genes: ECMP0215661_RS08705 or ECMP0215661_RS01170

4. 3-hydroxy-3-(4-methylpent-3-en-1-yl)glutaryl-CoA acetate-lyase
   3-Hydroxy-3-(4-methylpent-3-en-1-yl)glutaryl-CoA ⇌ 7-Methyl-3-oxo-6-octenoyl-CoA + Acetate  (cytosol)
   Genes: ECMP0215661_RS04315 or WP_000224714.1